One subsystem of Lactobacillus delbrueckii subsp. bulgaricus strain Vib27 (Tjmoutinho/Lactobacillus), a genome-scale metabolic model of Lactobacillus delbrueckii subsp. bulgaricus: 15 reactions and 17 genes.
The model file names no subsystems; reactions are grouped by the subsystem or pathway that their identifiers have in BiGG, VMH, KEGG or MetaCyc, so a group may be only a fragment of its pathway.

- Acetyl-CoA + L-Serine -> CoA + O-Acetyl-L-serine in the cytosol. acetyl-CoA:L-serine O-acetyltransferase (EC 2.3.1.30), encoded by 1585_._10_._peg_._1066 or 1585_._10_._peg_._1067.
- H2S + O-Acetyl-L-serine -> Acetate + L-Cysteine in the cytosol. O3-acetyl-L-serine:hydrogen-sulfide 2-amino-2-carboxyethyltransferase (EC 2.5.1.47, 2.5.1.65), encoded by 1585_._10_._peg_._1190.
- L-Cysteine + O-Acetyl-L-homoserine <-> Acetate + H+ + Cystathionine in the cytosol. O-Acetyl-L-homoserine succinate-lyase (adding cysteine) (EC 2.5.1.48), encoded by 1585_._10_._peg_._1164.
- H2O + L-Cysteine -> NH3 + Pyruvate + H+ + H2S in the cytosol. L-Cysteine hydrogen-sulfide-lyase (deaminating; pyruvate-forming) (EC 4.1.99.1, 4.4.1.1, 4.4.1.28), encoded by 1585_._10_._peg_._1065.
- H2S + O-Succinyl-L-homoserine -> Succinate + Homocysteine in the cytosol. O4-succinyl-L-homoserine:hydrogen sulfide S-(3-amino-3-carboxypropyl)transferase (EC 2.5.1.-, 2.5.1.48), encoded by 1585_._10_._peg_._338 or 1585_._10_._peg_._339.
- S-Adenosyl-L-methionine + Homocysteine -> S-Adenosyl-homocysteine + L-Methionine + H+ in the cytosol. S-Adenosyl-L-methionine:L-homocysteine S-methyltransferase (EC 2.1.1.10), encoded by 1585_._10_._peg_._210 or 1585_._10_._peg_._270.
- H2O + S-Adenosyl-homocysteine <-> Adenine + S-Ribosylhomocysteine in the cytosol. S-Adenosyl-L-homocysteine homocysteinylribohydrolase (EC 3.2.2.9), encoded by 1585_._10_._peg_._779 and 1585_._10_._peg_._779.
- H2O + 5-Methylthioadenosine <-> Adenine + 5-Methylthio-D-ribose in the cytosol. Methylthioadenosine methylthioribohydrolase (EC 3.2.2.16, 3.2.2.9), encoded by 1585_._10_._peg_._779 and 1585_._10_._peg_._779.
- Homocysteine + 5-Methyltetrahydropteroyltri-L-glutamate <-> L-Methionine + Tetrahydropteroyltri-L-glutamate in the cytosol. 5-Methyltetrahydropteroyltri-L-glutamate:L-homocysteine S-methyltransferase (EC 2.1.1.14), encoded by 1585_._10_._peg_._1055.
- H2O + ATP + L-Methionine -> Phosphate + PPi + S-Adenosyl-L-methionine + H+ in the cytosol. ATP:L-methionine S-adenosyltransferase (EC 2.5.1.6), encoded by 1585_._10_._peg_._1306.
- H2S + O-Acetyl-L-homoserine -> Acetate + Homocysteine in the cytosol. O-acetyl-L-homoserine:hydrogen sulfide S-(3-amino-3-carboxypropyl)transferase (EC 2.5.1.49, 4.2.99.10), encoded by 1585_._10_._peg_._338 or 1585_._10_._peg_._339.
- H2S2O3 + O-Acetyl-L-homoserine + trdrd -> Acetate + H+ + Sulfite + Homocysteine + trdox in the cytosol. O-acetyl-L-homoserine acetate-lyase (L-homocysteine forming), encoded by 1585_._10_._peg_._338 or 1585_._10_._peg_._339.
- NAD + 3-Mercaptolactate <-> NADH + H+ + Mercaptopyruvate in the cytosol. 3-Mercaptolactate:NAD+ oxidoreductase (EC 1.1.1.27), encoded by 1585_._10_._peg_._46 or 1585_._10_._peg_._75.
- Succinyl-CoA + L-Homoserine -> CoA + O-Succinyl-L-homoserine in the cytosol. Succinyl-CoA:L-homoserine O-succinyltransferase (EC 2.3.1.46), encoded by 1585_._10_._peg_._1189 or 1585_._10_._peg_._60 or 1585_._10_._peg_._915.
- H2O + O-Succinyl-L-homoserine -> NH3 + Succinate + H+ + 2-Oxobutyrate in the cytosol. O-Succinyl-L-homoserine succinate-lyase (deaminating; 2-oxobutanoate-forming) (EC 2.5.1.48, 4.3.1.-), encoded by 1585_._10_._peg_._1164.

Genes: 1585_._10_._peg_._1066, 1585_._10_._peg_._1067, 1585_._10_._peg_._779, 1585_._10_._peg_._210, 1585_._10_._peg_._270, 1585_._10_._peg_._1190, 1585_._10_._peg_._338, 1585_._10_._peg_._339, 1585_._10_._peg_._1055, 1585_._10_._peg_._1065, 1585_._10_._peg_._1306, 1585_._10_._peg_._1164, 1585_._10_._peg_._46, 1585_._10_._peg_._75, 1585_._10_._peg_._1189, 1585_._10_._peg_._60, 1585_._10_._peg_._915

Subsystem: Cysteine and methionine metabolism